Inositol phosphate metabolism in Staphylococcus aureus PPUKM 332 2009
Subsystem of AGORA2 Staphylococcus aureus PPUKM 332 2009, a genome-scale metabolic model of Staphylococcus aureus PPUKM 332 2009, version 2.01. It holds 3 reactions and 1 gene.

1. Myo-Inositol 1-Phosphatase (MI1PP), EC 3.1.3.25
   H2O + 1D-myo-inositol 1-phosphate(2-) -> myo-inositol + phosphate  (cytosol)
   Genes: C767_RS0105530
   Rhea 27673; KEGG R01185; MetaNetX MNXR101570

2. Myo-Inositol 3-Phosphatase (MI3PP), EC 3.1.3.25
   H2O + 1D-myo-inositol 3-phosphate(2-) -> myo-inositol + phosphate  (cytosol)
   Genes: C767_RS0105530
   Rhea 30742; KEGG R01187; MetaNetX MNXR101574

3. Myo-Inositol 4-Phosphatase (MI4PP), EC 3.1.3.25
   H2O + 1D-myo-inositol 4-phosphate(2-) -> myo-inositol + phosphate  (cytosol)
   Genes: C767_RS0105530
   Rhea 30738; KEGG R01186; MetaNetX MNXR101579